1293598.4 (emmamglass/ProbioticsAndWomensHealth): Fatty Acid Degradation
Organism: Lacticaseibacillus saniviri JCM 17471 = DSM 24301
4 reactions and 11 genes.
The model file names no subsystems; reactions are grouped by the subsystem or pathway that their identifiers have in BiGG, VMH, KEGG or MetaCyc, so a group may be only a fragment of its pathway.
The model names genes by KEGG entries, such as lro:LOCK900_1781. These are probably homologs, not this organism's own genes.

1. Acetyl-Coa C-Acyltransferase, Putative / 3-Ketoacyl-Coa Thiolase, Putative (rxn31210_c), EC 2.3.1.9
   2 Acetyl-CoA <=> CoA + Acetoacetyl-CoA  (cytosol)
   Genes: lro:LOCK900_1781

2. primary_alcohol:NAD+ oxidoreductase (rxn05871_c), EC 1.1.1.1, 1.1.1.71
   1-Alcohol + NAD <=> RCHO + NADH + H+  (cytosol)
   Genes: lfu:HR49_11570 or lpj:JDM1_0090 or lpl:lp_0082 or lcx:LCA12A_0778 or paj:PAJ_1939 or reh:H16_B1699 or lros:LROSL1_0248

3. Butanoyl-CoA:oxygen 2-oxidoreductase (rxn31412_c), EC 1.3.3.6, 1.3.8.1, 1.3.99.-
   FAD + Butyryl-CoA <=> Crotonyl-CoA + FADH2  (cytosol)
   Genes: ctc:CTC_01387 or lbh:Lbuc_0346

4. Probable Enoyl-Coa Hydratase/Isomerase (rxn34630_c), EC 4.2.1.-, 4.2.1.17, 4.2.1.55
   H2O + Crotonyl-CoA <=> (S)-3-Hydroxybutyryl-CoA  (cytosol)
   Genes: dex:HWD60_13890

Genes: lro:LOCK900_1781, lfu:HR49_11570, lpj:JDM1_0090, lpl:lp_0082, lcx:LCA12A_0778, paj:PAJ_1939, reh:H16_B1699, lros:LROSL1_0248, ctc:CTC_01387, lbh:Lbuc_0346, dex:HWD60_13890